Pathway: Biosynthesis of amino acids - Capillimicrobium parvum
KEGG pathway sbae01230
Organism: Capillimicrobium parvum (Prokaryotes > Bacteria > Actinomycetota > Capillimicrobium)
Projected from a reference pathway through KEGG orthologs, so not all of it need apply to this organism.
Class: Pathway map

This map presents a modular architecture of the biosynthesis pathways of twenty amino acids, which may be viewed as consisting of the core part and its extensions. The core part is the KEGG module for conversion of three-carbon compounds from glyceraldehyde-3P to pyruvate, together with the pathways around serine and glycine. This KEGG module is the most conserved one in the KEGG MODULE database and is found in almost all the completely sequenced genomes. The extensions are the pathways containing the reaction modules RM001, RM033, RM032, and RM002 for biosynthesis of branched-chain amino acids (left) and basic amino acids (bottom), and the pathways for biosynthesis of histidine and aromatic amino acids (top right). It is interesting to note that the so-called essential amino acids that cannot be synthesized in human and other organisms generally appear in these extensions. Furthermore, the bottom extension of basic amino acids appears to be most divergent containing multiple pathways for lysine biosynthesis and multiple gene sets for arginine biosynthesis.

Valine/isoleucine biosynthesis, pyruvate => valine / 2-oxobutanoate => isoleucine (module M00019, complete in this genome)
Step 1: Pyruvate => (S)-2-Acetolactate. (S)-2-Acetolactate + CO2 <=> 2 Pyruvate (R00226, EC 2.2.1.6). Catalysed by acetolactate synthase I/II/III large subunit: ilvB_2 (DSM104329_02648), ilvB_3 (DSM104329_05092), alsS (DSM104329_05639); acetolactate synthase I/III small subunit: ilvH (DSM104329_02649).
Step 2: (S)-2-Acetolactate <=> 3-Hydroxy-3-methyl-2-oxobutanoic acid (R05071, EC 1.1.1.86). Catalysed by ketol-acid reductoisomerase: ilvC (DSM104329_02661).
Step 3: 3-Hydroxy-3-methyl-2-oxobutanoic acid => (R)-2,3-Dihydroxy-3-methylbutanoate. (R)-2,3-Dihydroxy-3-methylbutanoate + NADP+ <=> 3-Hydroxy-3-methyl-2-oxobutanoic acid + NADPH + H+ (R04440, EC 1.1.1.86). Catalysed by ketol-acid reductoisomerase: ilvC.
- Alternative to steps 2-3: (S)-2-Acetolactate => (R)-2,3-Dihydroxy-3-methylbutanoate. (R)-2,3-Dihydroxy-3-methylbutanoate + NADP+ <=> (S)-2-Acetolactate + NADPH + H+ (R04439, EC 1.1.1.86). Catalysed by ketol-acid reductoisomerase: ilvC.
Step 4: (R)-2,3-Dihydroxy-3-methylbutanoate => 3-Methyl-2-oxobutanoic acid. (R)-2,3-Dihydroxy-3-methylbutanoate <=> 3-Methyl-2-oxobutanoic acid + H2O (R04441, EC 4.2.1.9). Catalysed by dihydroxy-acid dehydratase: ilvD_1 (DSM104329_02259), ilvD_2 (DSM104329_03838).
Step 5: 3-Methyl-2-oxobutanoic acid <=> L-Valine. L-Valine + 2-Oxoglutarate <=> 3-Methyl-2-oxobutanoic acid + L-Glutamate (R01214, EC 2.6.1.42). Catalysed by branched-chain amino acid aminotransferase: ilvE_1 (DSM104329_02686), ilvE_2 (DSM104329_02909).
Step 6: New starting compound: 2-Oxobutanoate => (S)-2-Aceto-2-hydroxybutanoate. Pyruvate + 2-Oxobutanoate <=> (S)-2-Aceto-2-hydroxybutanoate + CO2 (R08648, EC 2.2.1.6). Catalysed by acetolactate synthase I/II/III large subunit: ilvB_2, ilvB_3, alsS; acetolactate synthase I/III small subunit: ilvH.
Step 7: (S)-2-Aceto-2-hydroxybutanoate <=> (R)-3-Hydroxy-3-methyl-2-oxopentanoate (R05069, EC 1.1.1.86). Catalysed by ketol-acid reductoisomerase: ilvC.
Step 8: (R)-3-Hydroxy-3-methyl-2-oxopentanoate => (R)-2,3-Dihydroxy-3-methylpentanoate. (R)-2,3-Dihydroxy-3-methylpentanoate + NADP+ <=> (R)-3-Hydroxy-3-methyl-2-oxopentanoate + NADPH + H+ (R05068, EC 1.1.1.86). Catalysed by ketol-acid reductoisomerase: ilvC.
Step 9: (R)-2,3-Dihydroxy-3-methylpentanoate => (S)-3-Methyl-2-oxopentanoic acid. (R)-2,3-Dihydroxy-3-methylpentanoate <=> (S)-3-Methyl-2-oxopentanoic acid + H2O (R05070, EC 4.2.1.9). Catalysed by dihydroxy-acid dehydratase: ilvD_1, ilvD_2.
Step 10: (S)-3-Methyl-2-oxopentanoic acid <=> L-Isoleucine. L-Isoleucine + 2-Oxoglutarate <=> (S)-3-Methyl-2-oxopentanoic acid + L-Glutamate (R02199, EC 2.6.1.42). Catalysed by branched-chain amino acid aminotransferase: ilvE_1, ilvE_2.

Lysine biosynthesis, succinyl-DAP pathway, aspartate => lysine (module M00016, complete in this genome)
Step 1: L-Aspartate => 4-Phospho-L-aspartate. ATP + L-Aspartate <=> ADP + 4-Phospho-L-aspartate (R00480, EC 2.7.2.4). Catalysed by aspartate kinase: ask (DSM104329_00932).
Step 2: 4-Phospho-L-aspartate => L-Aspartate 4-semialdehyde. L-Aspartate 4-semialdehyde + Orthophosphate + NADP+ <=> 4-Phospho-L-aspartate + NADPH + H+ (R02291, EC 1.2.1.11). Catalysed by aspartate-semialdehyde dehydrogenase: asd (DSM104329_00933).
Step 3: L-Aspartate 4-semialdehyde => (2S,4S)-4-Hydroxy-2,3,4,5-tetrahydrodipicolinate. L-Aspartate 4-semialdehyde + Pyruvate <=> (2S,4S)-4-Hydroxy-2,3,4,5-tetrahydrodipicolinate + H2O (R10147, EC 4.3.3.7). Catalysed by 4-hydroxy-tetrahydrodipicolinate synthase: dapA_1 (DSM104329_01675), dapA_2 (DSM104329_03129).
Step 4: (2S,4S)-4-Hydroxy-2,3,4,5-tetrahydrodipicolinate => 2,3,4,5-Tetrahydrodipicolinate. 2,3,4,5-Tetrahydrodipicolinate + NAD+ + H2O <=> (2S,4S)-4-Hydroxy-2,3,4,5-tetrahydrodipicolinate + NADH + H+ (R04198, EC 1.17.1.8). Catalysed by 4-hydroxy-tetrahydrodipicolinate reductase: dapB (DSM104329_03135). Alternatively: 2,3,4,5-Tetrahydrodipicolinate + NADP+ + H2O <=> (2S,4S)-4-Hydroxy-2,3,4,5-tetrahydrodipicolinate + NADPH + H+ (R04199, EC 1.17.1.8). Catalysed by 4-hydroxy-tetrahydrodipicolinate reductase: dapB.
Step 5: 2,3,4,5-Tetrahydrodipicolinate => N-Succinyl-2-L-amino-6-oxoheptanedioate. Succinyl-CoA + 2,3,4,5-Tetrahydrodipicolinate + H2O <=> CoA + N-Succinyl-2-L-amino-6-oxoheptanedioate (R04365, EC 2.3.1.117). Catalysed by 2,3,4,5-tetrahydropyridine-2,6-dicarboxylate N-succinyltransferase: dapD (DSM104329_03068).
Step 6: N-Succinyl-2-L-amino-6-oxoheptanedioate => N-Succinyl-LL-2,6-diaminoheptanedioate. N-Succinyl-LL-2,6-diaminoheptanedioate + 2-Oxoglutarate <=> N-Succinyl-2-L-amino-6-oxoheptanedioate + L-Glutamate (R04475, EC 2.6.1.17). Catalysed by acetylornithine/N-succinyldiaminopimelate aminotransferase: argD_2 (DSM104329_02618); N-succinyldiaminopimelate aminotransferase: dapC (DSM104329_01812), dapL (DSM104329_03067).
Step 7: N-Succinyl-LL-2,6-diaminoheptanedioate => LL-2,6-Diaminoheptanedioate. N-Succinyl-LL-2,6-diaminoheptanedioate + H2O <=> Succinate + LL-2,6-Diaminoheptanedioate (R02734, EC 3.5.1.18). Catalysed by succinyl-diaminopimelate desuccinylase: dapE_2 (DSM104329_03066).
Step 8: LL-2,6-Diaminoheptanedioate <=> meso-2,6-Diaminoheptanedioate (R02735, EC 5.1.1.7). Catalysed by diaminopimelate epimerase: dapF (DSM104329_03069).
Step 9: meso-2,6-Diaminoheptanedioate => L-Lysine. meso-2,6-Diaminoheptanedioate <=> L-Lysine + CO2 (R00451, EC 4.1.1.20). Catalysed by diaminopimelate decarboxylase: lysA (DSM104329_04275).

Glycolysis, core module involving three-carbon compounds (module M00002, complete in this genome)
Step 1: Glycerone phosphate <=> D-Glyceraldehyde 3-phosphate. D-Glyceraldehyde 3-phosphate <=> Glycerone phosphate (R01015, EC 5.3.1.1). Catalysed by triosephosphate isomerase (TIM): tpiA (DSM104329_01603).
Step 2: D-Glyceraldehyde 3-phosphate <=> 3-Phospho-D-glyceroyl phosphate. D-Glyceraldehyde 3-phosphate + Orthophosphate + NAD+ <=> 3-Phospho-D-glyceroyl phosphate + NADH + H+ (R01061, EC 1.2.1.12). Catalysed by glyceraldehyde 3-phosphate dehydrogenase (phosphorylating): gapA (DSM104329_01601).
Step 3: 3-Phospho-D-glyceroyl phosphate <=> 3-Phospho-D-glycerate. ATP + 3-Phospho-D-glycerate <=> ADP + 3-Phospho-D-glyceroyl phosphate (R01512, EC 2.7.2.3). Catalysed by phosphoglycerate kinase: pgk_tpi (DSM104329_01602).
Step 4: 3-Phospho-D-glycerate <=> 2-Phospho-D-glycerate. 2-Phospho-D-glycerate <=> 3-Phospho-D-glycerate (R01518, EC 5.4.2.12). Catalysed by 2,3-bisphosphoglycerate-independent phosphoglycerate mutase: gpmI (DSM104329_01604).
Step 5: 2-Phospho-D-glycerate <=> Phosphoenolpyruvate. 2-Phospho-D-glycerate <=> Phosphoenolpyruvate + H2O (R00658, EC 4.2.1.11). Catalysed by enolase 1/2/3: eno_1 (DSM104329_01045), eno_2 (DSM104329_02567).
Step 6: Phosphoenolpyruvate => Pyruvate. ATP + Pyruvate <=> ADP + Phosphoenolpyruvate (R00200, EC 2.7.1.40). Catalysed by pyruvate kinase: pyk (DSM104329_00473).

Threonine biosynthesis, aspartate => homoserine => threonine (module M00018, complete in this genome)
Step 1: L-Aspartate => 4-Phospho-L-aspartate. Reaction R00480 (ask), as in step 1 of module M00016.
Step 2: 4-Phospho-L-aspartate => L-Aspartate 4-semialdehyde. Reaction R02291 (asd), as in step 2 of module M00016.
Step 3: L-Aspartate 4-semialdehyde => L-Homoserine. L-Homoserine + NAD+ <=> L-Aspartate 4-semialdehyde + NADH + H+ (R01773, EC 1.1.1.3). Catalysed by homoserine dehydrogenase: hom (DSM104329_04274). Alternatively: L-Homoserine + NADP+ <=> L-Aspartate 4-semialdehyde + NADPH + H+ (R01775, EC 1.1.1.3). Catalysed by homoserine dehydrogenase: hom.
Step 4: L-Homoserine => O-Phospho-L-homoserine. ATP + L-Homoserine <=> ADP + O-Phospho-L-homoserine (R01771, EC 2.7.1.39). Catalysed by homoserine kinase: thrB (DSM104329_04272).
Step 5: O-Phospho-L-homoserine => L-Threonine. O-Phospho-L-homoserine + H2O <=> L-Threonine + Orthophosphate (R01466, EC 4.2.3.1). Catalysed by threonine synthase: thrC_1 (DSM104329_03221), thrC_2 (DSM104329_04273).

Ornithine biosynthesis, glutamate => ornithine (module M00028, complete in this genome)
Step 1: L-Glutamate => N-Acetyl-L-glutamate. Acetyl-CoA + L-Glutamate <=> CoA + N-Acetyl-L-glutamate (R00259, EC 2.3.1.1). Catalysed by glutamate N-acetyltransferase / amino-acid N-acetyltransferase: argJ (DSM104329_02616).
Step 2: N-Acetyl-L-glutamate => N-Acetyl-L-glutamate 5-phosphate. ATP + N-Acetyl-L-glutamate <=> ADP + N-Acetyl-L-glutamate 5-phosphate (R02649, EC 2.7.2.8). Catalysed by acetylglutamate kinase: argB (DSM104329_02617).
Step 3: N-Acetyl-L-glutamate 5-phosphate => N-Acetyl-L-glutamate 5-semialdehyde. N-Acetyl-L-glutamate 5-semialdehyde + Orthophosphate + NADP+ <=> N-Acetyl-L-glutamate 5-phosphate + NADPH + H+ (R03443, EC 1.2.1.38). Catalysed by N-acetyl-gamma-glutamyl-phosphate reductase: argC (DSM104329_02615).
Step 4: N-Acetyl-L-glutamate 5-semialdehyde => N-Acetylornithine. N-Acetylornithine + 2-Oxoglutarate <=> N-Acetyl-L-glutamate 5-semialdehyde + L-Glutamate (R02283, EC 2.6.1.11). Catalysed by acetylornithine/N-succinyldiaminopimelate aminotransferase: argD_2.
Step 5: N-Acetylornithine => L-Ornithine. N-Acetylornithine + L-Glutamate <=> L-Ornithine + N-Acetyl-L-glutamate (R02282, EC 2.3.1.35). Catalysed by glutamate N-acetyltransferase / amino-acid N-acetyltransferase: argJ.

Pentose phosphate pathway, non-oxidative phase, fructose-6P => ribose-5P (module M00007, complete in this genome)
Step 1: D-Fructose 6-phosphate + D-Glyceraldehyde 3-phosphate <=> D-Erythrose 4-phosphate + D-Xylulose 5-phosphate (R01067, EC 2.2.1.1). Catalysed by transketolase: tkt (DSM104329_00159).
Step 2: D-Erythrose 4-phosphate + D-Fructose 6-phosphate <=> Sedoheptulose 7-phosphate + D-Glyceraldehyde 3-phosphate. Sedoheptulose 7-phosphate + D-Glyceraldehyde 3-phosphate <=> D-Erythrose 4-phosphate + D-Fructose 6-phosphate (R08575, EC 2.2.1.2). Catalysed by transaldolase: tal (DSM104329_04362).
Step 3: Sedoheptulose 7-phosphate + D-Glyceraldehyde 3-phosphate <=> D-Ribose 5-phosphate + D-Xylulose 5-phosphate (R01641, EC 2.2.1.1). Catalysed by transketolase: tkt.
Step 4: D-Xylulose 5-phosphate <=> D-Ribulose 5-phosphate. D-Ribulose 5-phosphate <=> D-Xylulose 5-phosphate (R01529, EC 5.1.3.1). Catalysed by ribulose-phosphate 3-epimerase: rpe (DSM104329_02204).
Step 5: D-Ribulose 5-phosphate <=> D-Ribose 5-phosphate. D-Ribose 5-phosphate <=> D-Ribulose 5-phosphate (R01056, EC 5.3.1.6). Catalysed by ribose 5-phosphate isomerase A: rpiA (DSM104329_00447); ribose 5-phosphate isomerase B: lacB (DSM104329_03253).

Citrate cycle, first carbon oxidation, oxaloacetate => 2-oxoglutarate (module M00010, complete in this genome)
Step 1: Oxaloacetate + Acetyl-CoA => Citrate. Citrate + CoA <=> Acetyl-CoA + H2O + Oxaloacetate (R00351, EC 2.3.3.1). Catalysed by citrate synthase: aarA (DSM104329_00495), citA (DSM104329_05587).
Step 2: Citrate => Isocitrate. Citrate <=> cis-Aconitate + H2O (R01325, EC 4.2.1.3). Catalysed by aconitate hydratase: acn (DSM104329_00424). Then: Isocitrate <=> cis-Aconitate + H2O (R01900, EC 4.2.1.3). Catalysed by aconitate hydratase: acn. Alternatively: Citrate <=> Isocitrate (R01324, EC 4.2.1.3). Catalysed by aconitate hydratase: acn.
Step 3: Isocitrate => 2-Oxoglutarate. Isocitrate + NADP+ <=> Oxalosuccinate + NADPH + H+ (R01899, EC 1.1.1.42). Catalysed by isocitrate dehydrogenase: icd (DSM104329_00953). Then: Oxalosuccinate <=> 2-Oxoglutarate + CO2 (R00268, EC 1.1.1.42). Catalysed by isocitrate dehydrogenase: icd. Alternatively: Isocitrate + NADP+ <=> 2-Oxoglutarate + CO2 + NADPH + H+ (R00267, EC 1.1.1.42). Catalysed by isocitrate dehydrogenase: icd.

Proline biosynthesis, glutamate => proline (module M00015, complete in this genome)
Step 1: L-Glutamate => L-Glutamyl 5-phosphate. ATP + L-Glutamate <=> ADP + L-Glutamyl 5-phosphate (R00239, EC 2.7.2.11). Catalysed by glutamate 5-kinase: proB (DSM104329_03950).
Step 2: L-Glutamyl 5-phosphate => L-Glutamate 5-semialdehyde. L-Glutamate 5-semialdehyde + Orthophosphate + NADP+ <=> L-Glutamyl 5-phosphate + NADPH + H+ (R03313, EC 1.2.1.41). Catalysed by glutamate-5-semialdehyde dehydrogenase: proA_2 (DSM104329_03949).
Step 3: L-Glutamate 5-semialdehyde => (S)-1-Pyrroline-5-carboxylate. L-Glutamate 5-semialdehyde <=> (S)-1-Pyrroline-5-carboxylate + H2O (R03314). Non-enzymatic.
Step 4: (S)-1-Pyrroline-5-carboxylate => L-Proline. L-Proline + NADP+ <=> (S)-1-Pyrroline-5-carboxylate + NADPH + H+ (R01251, EC 1.5.1.2). Catalysed by pyrroline-5-carboxylate reductase: proC (DSM104329_02720).

Arginine biosynthesis, ornithine => arginine (module M00844, complete in this genome)
Step 1: Carbamoyl phosphate + L-Ornithine => L-Citrulline. Carbamoyl phosphate + L-Ornithine <=> Orthophosphate + L-Citrulline (R01398, EC 2.1.3.3). Catalysed by ornithine carbamoyltransferase: argF (DSM104329_00313).
Step 2: L-Citrulline + L-Aspartate => N-(L-Arginino)succinate. ATP + L-Citrulline + L-Aspartate <=> AMP + Diphosphate + N-(L-Arginino)succinate (R01954, EC 6.3.4.5). Catalysed by argininosuccinate synthase: argG (DSM104329_02622).
Step 3: N-(L-Arginino)succinate => L-Arginine + Fumarate. N-(L-Arginino)succinate <=> Fumarate + L-Arginine (R01086, EC 4.3.2.1). Catalysed by argininosuccinate lyase: argH (DSM104329_02689).

Cysteine biosynthesis, homocysteine + serine => cysteine (module M00338, complete in this genome)
Step 1: L-Serine + L-Homocysteine => L-Cystathionine. L-Serine + L-Homocysteine <=> L-Cystathionine + H2O (R01290, EC 4.2.1.22). Catalysed by cystathionine beta-synthase: cbs (DSM104329_00277).
Step 2: L-Cystathionine => L-Cysteine. L-Cystathionine + H2O <=> L-Cysteine + Ammonia + 2-Oxobutanoate (R01001, EC 4.4.1.1). Catalysed by cystathionine gamma-lyase: metC (DSM104329_02794).

Methionine biosynthesis, aspartate => homoserine => methionine (module M00017, partly present)
Step 1: L-Aspartate => 4-Phospho-L-aspartate. Reaction R00480 (ask), as in step 1 of module M00016.
Step 2: 4-Phospho-L-aspartate => L-Aspartate 4-semialdehyde. Reaction R02291 (asd), as in step 2 of module M00016.
Step 3: L-Aspartate 4-semialdehyde => L-Homoserine. Reaction R01773 (hom), as in step 3 of module M00018. Alternatively: Reaction R01775 (hom), as in step 3 of module M00018.
Step 4: L-Homoserine => O-Succinyl-L-homoserine. Reaction R01777. No gene is listed for this step.
Step 5: O-Succinyl-L-homoserine => L-Cystathionine. O-Succinyl-L-homoserine + L-Cysteine <=> L-Cystathionine + Succinate (R03260, EC 2.5.1.48). Catalysed by cystathionine gamma-synthase: metB (DSM104329_00278).
Step 6: From the product of step 3: L-Homoserine => O-Phospho-L-homoserine. Reaction R01771 (thrB), as in step 4 of module M00018.
Step 7: O-Phospho-L-homoserine => L-Cystathionine. Reaction R13363. No gene is listed for this step.
Step 8: L-Cystathionine => L-Homocysteine. Reaction R01286. No gene is listed for this step.
Step 9: L-Homocysteine => L-Methionine. 5-Methyltetrahydrofolate + L-Homocysteine <=> Tetrahydrofolate + L-Methionine (R00946, EC 2.1.1.13). Catalysed by 5-methyltetrahydrofolate--homocysteine methyltransferase: metH (DSM104329_04503). Alternatively: 5-Methyltetrahydropteroyltri-L-glutamate + L-Homocysteine <=> Tetrahydropteroyltri-L-glutamate + L-Methionine (R04405, EC 2.1.1.14). Catalysed by 5-methyltetrahydropteroyltriglutamate--homocysteine methyltransferase: DSM104329_00814, DSM104329_00816, xecA1_1 (DSM104329_01690), xecA1_2 (DSM104329_02302), DSM104329_03215, DSM104329_03690.

Tryptophan biosynthesis, chorismate => tryptophan (module M00023, partly present)
Step 1: Chorismate => Anthranilate. Chorismate + Ammonia <=> Anthranilate + Pyruvate + H2O (R00985, EC 4.1.3.27). Catalysed by anthranilate synthase component I: trpE (DSM104329_03906). Alternatively: Chorismate + L-Glutamine <=> Anthranilate + Pyruvate + L-Glutamate (R00986, EC 4.1.3.27). Catalysed by anthranilate synthase component I: trpE.
Step 2: Anthranilate => N-(5-Phospho-D-ribosyl)anthranilate. N-(5-Phospho-D-ribosyl)anthranilate + Diphosphate <=> Anthranilate + 5-Phospho-alpha-D-ribose 1-diphosphate (R01073, EC 2.4.2.18). Catalysed by anthranilate phosphoribosyltransferase: trpD (DSM104329_03904).
Step 3: N-(5-Phospho-D-ribosyl)anthranilate <=> 1-(2-Carboxyphenylamino)-1-deoxy-D-ribulose 5-phosphate (R03509, EC 5.3.1.24). Catalysed by phosphoribosylanthranilate isomerase: trpF (DSM104329_03901).
Step 4: 1-(2-Carboxyphenylamino)-1-deoxy-D-ribulose 5-phosphate => Indoleglycerol phosphate. 1-(2-Carboxyphenylamino)-1-deoxy-D-ribulose 5-phosphate <=> Indoleglycerol phosphate + CO2 + H2O (R03508, EC 4.1.1.48). Catalysed by indole-3-glycerol phosphate synthase: trpC (DSM104329_03903).
Step 5: Indoleglycerol phosphate => L-Tryptophan. L-Serine + Indoleglycerol phosphate <=> L-Tryptophan + D-Glyceraldehyde 3-phosphate + H2O (R02722, EC 4.2.1.20). Catalysed by tryptophan synthase alpha chain: trpA (DSM104329_03899); tryptophan synthase beta chain: trpB_1 (DSM104329_03900); tryptophan synthase beta chain: trpB_2 (DSM104329_04904).

Histidine biosynthesis, PRPP => histidine (module M00026, partly present)
Step 1: 5-Phospho-alpha-D-ribose 1-diphosphate => 1-(5-Phospho-D-ribosyl)-ATP. 1-(5-Phospho-D-ribosyl)-ATP + Diphosphate <=> ATP + 5-Phospho-alpha-D-ribose 1-diphosphate (R01071, EC 2.4.2.17). Catalysed by ATP phosphoribosyltransferase: hisG (DSM104329_02704).
Step 2: 1-(5-Phospho-D-ribosyl)-ATP => Phosphoribosyl-AMP. 1-(5-Phospho-D-ribosyl)-ATP + H2O <=> Phosphoribosyl-AMP + Diphosphate (R04035, EC 3.6.1.31). Catalysed by phosphoribosyl-AMP cyclohydrolase / phosphoribosyl-ATP pyrophosphohydrolase: hisI (DSM104329_03907).
Step 3: Phosphoribosyl-AMP => 5-(5-Phospho-D-ribosylaminoformimino)-1-(5-phosphoribosyl)-imidazole-4-carboxamide. Phosphoribosyl-AMP + H2O <=> 5-(5-Phospho-D-ribosylaminoformimino)-1-(5-phosphoribosyl)-imidazole-4-carboxamide (R04037, EC 3.5.4.19). Catalysed by phosphoribosyl-AMP cyclohydrolase / phosphoribosyl-ATP pyrophosphohydrolase: hisI.
Step 4: 5-(5-Phospho-D-ribosylaminoformimino)-1-(5-phosphoribosyl)-imidazole-4-carboxamide => N-(5'-Phospho-D-1'-ribulosylformimino)-5-amino-1-(5''-phospho-D-ribosyl)-4-imidazolecarboxamide. Reaction R04640. No gene is listed for this step.
Step 5: N-(5'-Phospho-D-1'-ribulosylformimino)-5-amino-1-(5''-phospho-D-ribosyl)-4-imidazolecarboxamide => D-erythro-1-(Imidazol-4-yl)glycerol 3-phosphate. N-(5'-Phospho-D-1'-ribulosylformimino)-5-amino-1-(5''-phospho-D-ribosyl)-4-imidazolecarboxamide + L-Glutamine <=> D-erythro-1-(Imidazol-4-yl)glycerol 3-phosphate + 1-(5'-Phosphoribosyl)-5-amino-4-imidazolecarboxamide + L-Glutamate (R04558, EC 4.3.2.10). Catalysed by imidazole glycerol-phosphate synthase subunit HisF: hisF (DSM104329_02712); imidazole glycerol-phosphate synthase subunit HisH: hisH (DSM104329_02707).
Step 6: D-erythro-1-(Imidazol-4-yl)glycerol 3-phosphate => 3-(Imidazol-4-yl)-2-oxopropyl phosphate. D-erythro-1-(Imidazol-4-yl)glycerol 3-phosphate <=> 3-(Imidazol-4-yl)-2-oxopropyl phosphate + H2O (R03457, EC 4.2.1.19). Catalysed by imidazoleglycerol-phosphate dehydratase: hisB (DSM104329_02706).
Step 7: 3-(Imidazol-4-yl)-2-oxopropyl phosphate => L-Histidinol phosphate. L-Histidinol phosphate + 2-Oxoglutarate <=> 3-(Imidazol-4-yl)-2-oxopropyl phosphate + L-Glutamate (R03243, EC 2.6.1.9). Catalysed by histidinol-phosphate aminotransferase: pat_1 (DSM104329_02189).
Step 8: L-Histidinol phosphate => L-Histidinol. Reaction R03013. No gene is listed for this step.
Step 9: L-Histidinol => L-Histidinal. L-Histidinol + NAD+ <=> L-Histidinal + NADH + H+ (R03012, EC 1.1.1.23). Catalysed by histidinol dehydrogenase: hisD (DSM104329_02705).
Step 10: L-Histidinal => L-Histidine. L-Histidinal + H2O + NAD+ <=> L-Histidine + NADH + H+ (R01163, EC 1.1.1.23). Catalysed by histidinol dehydrogenase: hisD.

Shikimate pathway, phosphoenolpyruvate + erythrose-4P => chorismate (module M00022, partly present)
Step 1: Phosphoenolpyruvate + D-Erythrose 4-phosphate => 2-Dehydro-3-deoxy-D-arabino-heptonate 7-phosphate. Phosphoenolpyruvate + D-Erythrose 4-phosphate + H2O <=> 2-Dehydro-3-deoxy-D-arabino-heptonate 7-phosphate + Orthophosphate (R01826, EC 2.5.1.54). Catalysed by 3-deoxy-7-phosphoheptulonate synthase: aroG (DSM104329_03121); 3-deoxy-7-phosphoheptulonate synthase: aroF (DSM104329_02190).
Step 2: 2-Dehydro-3-deoxy-D-arabino-heptonate 7-phosphate => 3-Dehydroquinate. Reaction R03083. No gene is listed for this step.
Step 3: 3-Dehydroquinate => 3-Dehydroshikimate. 3-Dehydroquinate <=> 3-Dehydroshikimate + H2O (R03084, EC 4.2.1.10). Catalysed by 3-dehydroquinate dehydratase II: yqhS (DSM104329_03535).
Step 4: 3-Dehydroshikimate => Shikimate. Shikimate + NADP+ <=> 3-Dehydroshikimate + NADPH + H+ (R02413, EC 1.1.1.25). Catalysed by shikimate dehydrogenase: aroE (DSM104329_03543).
Step 5: Shikimate => Shikimate 3-phosphate. Reaction R02412. No gene is listed for this step.
Step 6: Shikimate 3-phosphate => 5-O-(1-Carboxyvinyl)-3-phosphoshikimate. Phosphoenolpyruvate + Shikimate 3-phosphate <=> Orthophosphate + 5-O-(1-Carboxyvinyl)-3-phosphoshikimate (R03460, EC 2.5.1.19). Catalysed by 3-phosphoshikimate 1-carboxyvinyltransferase: aroA (DSM104329_02192).
Step 7: 5-O-(1-Carboxyvinyl)-3-phosphoshikimate => Chorismate. 5-O-(1-Carboxyvinyl)-3-phosphoshikimate <=> Chorismate + Orthophosphate (R01714, EC 4.2.3.5). Catalysed by chorismate synthase: aroC (DSM104329_03537).

Phenylalanine biosynthesis, chorismate => phenylpyruvate => phenylalanine (module M00024, partly present)
Step 1: Chorismate <=> Prephenate (R01715, EC 5.4.99.5). Catalysed by chorismate mutase: aroH (DSM104329_02188).
Step 2: Prephenate => Phenylpyruvate. Prephenate <=> Phenylpyruvate + H2O + CO2 (R01373, EC 4.2.1.51). Catalysed by prephenate dehydratase: pheA (DSM104329_00008).
Step 3: Phenylpyruvate => L-Phenylalanine. L-Phenylalanine + 2-Oxoglutarate <=> Phenylpyruvate + L-Glutamate (R00694, EC 2.6.1.9). Catalysed by histidinol-phosphate aminotransferase: pat_1.

Isoleucine biosynthesis, pyruvate => 2-oxobutanoate (module M00535, partly present)
Step 1: Pyruvate => (R)-2-Methylmalate. Reaction R07399. No gene is listed for this step.
Step 2: (R)-2-Methylmalate => 2-Methylmaleate. (R)-2-Methylmalate <=> 2-Methylmaleate + H2O (R03896, EC 4.2.1.35). Catalysed by 3-isopropylmalate/(R)-2-methylmalate dehydratase large subunit: leuC_1 (DSM104329_02683), leuC_2 (DSM104329_05578); 3-isopropylmalate/(R)-2-methylmalate dehydratase small subunit: leuD1 (DSM104329_02684), dmdB (DSM104329_05579).
Step 3: 2-Methylmaleate => D-erythro-3-Methylmalate. 2-Methylmaleate + H2O <=> D-erythro-3-Methylmalate (R03898, EC 4.2.1.35). Catalysed by 3-isopropylmalate/(R)-2-methylmalate dehydratase large subunit: leuC_1, leuC_2; 3-isopropylmalate/(R)-2-methylmalate dehydratase small subunit: leuD1, dmdB.
Step 4: D-erythro-3-Methylmalate => 2-Oxobutanoate. 2-Oxobutanoate + CO2 + NADH + H+ <=> D-erythro-3-Methylmalate + NAD+ (R00994, EC 1.1.1.85). Catalysed by 3-isopropylmalate dehydrogenase: leuB (DSM104329_02685).

Serine biosynthesis, glycerate-3P => serine (module M00020, partly present)
Step 1: 3-Phospho-D-glycerate <=> 3-Phosphonooxypyruvate. 3-Phospho-D-glycerate + NAD+ <=> 3-Phosphonooxypyruvate + NADH + H+ (R01513, EC 1.1.1.95). Catalysed by D-3-phosphoglycerate dehydrogenase / 2-oxoglutarate reductase: ghrB_2 (DSM104329_02568), serA (DSM104329_02664).
Step 2: 3-Phosphonooxypyruvate <=> O-Phospho-L-serine. O-Phospho-L-serine + 2-Oxoglutarate <=> 3-Phosphonooxypyruvate + L-Glutamate (R04173, EC 2.6.1.52). Catalysed by phosphoserine aminotransferase: serC (DSM104329_02663).
Step 3: O-Phospho-L-serine => L-Serine. Reaction R00582. No gene is listed for this step.

Formaldehyde assimilation, ribulose monophosphate pathway (module M00345, partly present)
Step 1: D-Ribulose 5-phosphate + Formaldehyde <=> D-arabino-Hex-3-ulose 6-phosphate. Reaction R05338. No gene is listed for this step.
Step 2: D-arabino-Hex-3-ulose 6-phosphate <=> D-Fructose 6-phosphate. Reaction R05339. No gene is listed for this step.
Step 3: D-Fructose 6-phosphate <=> D-Fructose 1,6-bisphosphate. ATP + D-Fructose 6-phosphate <=> ADP + D-Fructose 1,6-bisphosphate (R00756, EC 2.7.1.11). Catalysed by ATP-dependent phosphofructokinase / diphosphate-dependent phosphofructokinase: pfp (DSM104329_00438).
Step 4: D-Fructose 1,6-bisphosphate <=> D-Glyceraldehyde 3-phosphate. D-Fructose 1,6-bisphosphate <=> Glycerone phosphate + D-Glyceraldehyde 3-phosphate (R01068, EC 4.1.2.13). Catalysed by fructose-bisphosphate aldolase, class II: fba (DSM104329_03596); fructose-bisphosphate aldolase, class I: fbaB (DSM104329_01053).

Further reactions
- L-Threonine => 2-Oxobutanoate. L-Threonine <=> 2-Oxobutanoate + Ammonia (R00996, EC 4.3.1.19). Catalysed by threonine dehydratase: tdcB (DSM104329_01763).
- L-Methionine => S-Adenosyl-L-methionine. Orthophosphate + Diphosphate + S-Adenosyl-L-methionine <=> ATP + L-Methionine + H2O (R00177, EC 2.5.1.6). Catalysed by S-adenosylmethionine synthetase: metK_1 (DSM104329_02196), metK_2 (DSM104329_03442), metK_3 (DSM104329_05452).
- 3-(4-Hydroxyphenyl)pyruvate => L-Tyrosine. L-Tyrosine + 2-Oxoglutarate <=> 3-(4-Hydroxyphenyl)pyruvate + L-Glutamate (R00734, EC 2.6.1.9). Catalysed by histidinol-phosphate aminotransferase: pat_1.
- L-Arogenate => L-Phenylalanine. L-Arogenate <=> L-Phenylalanine + H2O + CO2 (R00691, EC 4.2.1.51). Catalysed by prephenate dehydratase: pheA.
- O-Acetyl-L-serine + Hydrogen sulfide => L-Cysteine. O-Acetyl-L-serine + Hydrogen sulfide <=> L-Cysteine + Acetate (R00897, EC 2.5.1.47). Catalysed by cysteine synthase: DSM104329_02471, cysK (DSM104329_02634).
- D-Ribose 5-phosphate => 5-Phospho-alpha-D-ribose 1-diphosphate. ATP + D-Ribose 5-phosphate <=> AMP + 5-Phospho-alpha-D-ribose 1-diphosphate (R01049, EC 2.7.6.1). Catalysed by ribose-phosphate pyrophosphokinase: prs (DSM104329_01033).
- Pyruvate => Oxaloacetate. ATP + Pyruvate + HCO3- <=> ADP + Orthophosphate + Oxaloacetate (R00344, EC 6.4.1.1). Catalysed by pyruvate carboxylase subunit A: accC_2 (DSM104329_02348).
- 3-Methyl-2-oxobutanoic acid => alpha-Isopropylmalate. alpha-Isopropylmalate + CoA <=> Acetyl-CoA + 3-Methyl-2-oxobutanoic acid + H2O (R01213, EC 2.3.3.13). Catalysed by 2-isopropylmalate synthase: leuA (DSM104329_02679), cimA (DSM104329_02687).
- alpha-Isopropylmalate => (2R,3S)-3-Isopropylmalate. (2R,3S)-3-Isopropylmalate <=> alpha-Isopropylmalate (R10170, EC 4.2.1.33). Catalysed by 3-isopropylmalate/(R)-2-methylmalate dehydratase large subunit: leuC_1, leuC_2; 3-isopropylmalate/(R)-2-methylmalate dehydratase small subunit: leuD1, dmdB.
- (2R,3S)-3-Isopropylmalate => 4-Methyl-2-oxopentanoate. (2R,3S)-3-Isopropylmalate + NAD+ <=> 4-Methyl-2-oxopentanoate + CO2 + NADH + H+ (R10052, EC 1.1.1.85). Catalysed by 3-isopropylmalate dehydrogenase: leuB.
- L-Aspartate => L-Asparagine. ATP + L-Aspartate + L-Glutamine + H2O <=> AMP + Diphosphate + L-Asparagine + L-Glutamate (R00578, EC 6.3.5.4). Catalysed by asparagine synthase (glutamine-hydrolysing): asnB_1 (DSM104329_04181).
- L-Glutamate => L-Glutamine. ATP + L-Glutamate + Ammonia <=> ADP + Orthophosphate + L-Glutamine (R00253, EC 6.3.1.2). Catalysed by glutamine synthetase: atdA1 (DSM104329_00215), DSM104329_00489, glnA_1 (DSM104329_00589), glnA_2 (DSM104329_01758), glnA_4 (DSM104329_04432).
- L-Glutamine => L-Glutamate. 2 L-Glutamate + NADP+ <=> L-Glutamine + 2-Oxoglutarate + NADPH + H+ (R00114, EC 1.4.1.13). Catalysed by glutamate synthase (NADPH) large chain: gltB (DSM104329_04247); glutamate synthase (NADPH) small chain: gltD (DSM104329_04246).
- L-Threonine <=> Glycine. L-Threonine <=> Glycine + Acetaldehyde (R00751, EC 4.1.2.48). Catalysed by threonine aldolase: ltaE (DSM104329_03302).
- Glycine <=> L-Serine. 5,10-Methylenetetrahydrofolate + Glycine + H2O <=> Tetrahydrofolate + L-Serine (R00945, EC 2.1.2.1). Catalysed by glycine hydroxymethyltransferase: glyA1_1 (DSM104329_01434), glyA1_2 (DSM104329_03622).
- L-Serine => Pyruvate. L-Serine <=> Pyruvate + Ammonia (R00220, EC 4.3.1.17, 4.3.1.19). Catalysed by L-serine dehydratase: sdaA (DSM104329_03623); threonine dehydratase: tdcB.
- (S)-1-Pyrroline-5-carboxylate => L-Proline. L-Proline + NAD+ <=> (S)-1-Pyrroline-5-carboxylate + NADH + H+ (R01248, EC 1.5.1.2). Catalysed by pyrroline-5-carboxylate reductase: proC.
- O-Phospho-L-serine => L-Cysteine. O-Phospho-L-serine + Hydrogen sulfide <=> L-Cysteine + Orthophosphate (R07274, EC 2.5.1.47). Catalysed by cysteine synthase: DSM104329_02471, cysK.
- L-Histidinol => L-Histidine. L-Histidinol + 2 NAD+ + H2O <=> L-Histidine + 2 NADH + 2 H+ (R01158, EC 1.1.1.23). Catalysed by histidinol dehydrogenase: hisD.
- L-Leucine <=> 4-Methyl-2-oxopentanoate. L-Leucine + 2-Oxoglutarate <=> 4-Methyl-2-oxopentanoate + L-Glutamate (R01090, EC 2.6.1.42). Catalysed by branched-chain amino acid aminotransferase: ilvE_1, ilvE_2.

Modules complete in this genome
- Valine/isoleucine biosynthesis, pyruvate => valine / 2-oxobutanoate => isoleucine (M00019)
- Ornithine biosynthesis, glutamate => ornithine (M00028)
- Cysteine biosynthesis, homocysteine + serine => cysteine (M00338)
- Citrate cycle, first carbon oxidation, oxaloacetate => 2-oxoglutarate (M00010)
- Glycolysis, core module involving three-carbon compounds (M00002)
- PRPP biosynthesis, ribose-5P => PRPP (M00005)
- Pentose phosphate pathway, non-oxidative phase, fructose-6P => ribose-5P (M00007)
- Proline biosynthesis, glutamate => proline (M00015)
- Lysine biosynthesis, succinyl-DAP pathway, aspartate => lysine (M00016)
- Threonine biosynthesis, aspartate => homoserine => threonine (M00018)
- Isoleucine biosynthesis, threonine => 2-oxobutanoate => isoleucine (M00570)
- Leucine biosynthesis, 2-oxoisovalerate => 2-oxoisocaproate (M00432)
- Arginine biosynthesis, ornithine => arginine (M00844)
